Phenylalanine, tyrosine and tryptophan biosynthesis in Liquorilactobacillus hordei DSM 19519
Subsystem of Lactobacillus hordei DSM 19519 (Tjmoutinho/Lactobacillus), a genome-scale metabolic model of Liquorilactobacillus hordei DSM 19519. It holds 7 reactions and 5 genes.
The model file names no subsystems; reactions are grouped by the subsystem or pathway that their identifiers have in BiGG, VMH, KEGG or MetaCyc, so a group may be only a fragment of its pathway.

- Indoleglycerol phosphate <=> Glyceraldehyde3-phosphate + indol in the cytosol. (1S,2R)-1-C-(indol-3-yl)glycerol 3-phosphate D-glyceraldehyde-3-phosphate-lyase (EC 4.1.2.8, 4.2.1.20), encoded by 1423759_._3_._peg_._989.
- L-Serine + indol => H2O + L-Tryptophan in the cytosol. L-serine hydro-lyase (adding indole; L-tryptophan-forming) (EC 4.2.1.122, 4.2.1.20), encoded by 1423759_._3_._peg_._989.
- ATP + Shikimate <=> ADP + H+ + 3-phosphoshikimate in the cytosol. ATP:shikimate 3-phosphotransferase (EC 2.7.1.71), encoded by 1423759_._3_._peg_._388.
- 5-O--1-Carboxyvinyl-3-phosphoshikimate => Phosphate + Chorismate in the cytosol. 5-O-(1-Carboxyvinyl)-3-phosphoshikimate phosphate-lyase (chorismate-forming) (EC 4.2.3.5), encoded by 1423759_._3_._peg_._384.
- Oxaloacetate + Pretyrosine <=> L-Aspartate + Prephenate in the cytosol. L-arogenate:2-oxoglutarate aminotransferase (EC 2.6.1.57, 2.6.1.78), encoded by 1423759_._3_._peg_._1970.
- NAD + Prephenate => NADH + CO2 + p-hydroxyphenylpyruvate in the cytosol. Prephenate:NAD+ oxidoreductase(decarboxylating) (EC 1.3.1.12), encoded by 1423759_._3_._peg_._386.
- NADP + Prephenate => NADPH + CO2 + p-hydroxyphenylpyruvate in the cytosol. Prephenate:NADP+ oxidoreductase(decarboxylating) (EC 1.3.1.13), encoded by 1423759_._3_._peg_._386.

Genes: 1423759_._3_._peg_._989, 1423759_._3_._peg_._388, 1423759_._3_._peg_._386, 1423759_._3_._peg_._384, 1423759_._3_._peg_._1970